Vitamin B6 metabolism in Turneriella parva DSM 21527
Subsystem of KBase model GCF_000266885.1, a genome-scale metabolic model of Turneriella parva DSM 21527. It holds 9 reactions and 7 genes.
The model file names no subsystems; reactions are grouped by the subsystem or pathway that their identifiers have in BiGG, VMH, KEGG or MetaCyc, so a group may be only a fragment of its pathway.

reaction | equation | compartment | EC | gene rule | PMID
pyridoxine 5'-phosphate synthase | 1-deoxy-D-xylulose5-phosphate + 3-Amino-2-oxopropyl phosphate -> 2 H2O + Phosphate + H+ + Pyridoxine phosphate | cytosol | 2.6.99.2 | TURPA_RS16165 | -
Pyridoxine 5-phosphate:oxygen oxidoreductase (deaminating) | O2 + Pyridoxine phosphate -> Pyridoxal phosphate + H2O2 | cytosol | 1.4.3.5 | TURPA_RS03555 | -
D-erythrose 4-phosphate:NAD+ oxidoreductase | H2O + NAD + D-Erythrose4-phosphate -> NADH + 2 H+ + 4-Phosphoerythronate | cytosol | 1.2.1.72 | TURPA_RS00360 | -
4-phospho-D-erythronate:NAD+ 2-oxidoreductase | NAD + 4-Phosphoerythronate <-> NADH + H+ + 2-Oxo-3-hydroxy-4-phosphobutanoate | cytosol | 1.1.1.290 | TURPA_RS20205 | -
O-Phospho-4-hydroxy-L-threonine:2-oxoglutarate aminotransferase | 2-Oxoglutarate + 4-(Phosphonooxy)-threonine <-> L-Glutamate + 2-Oxo-3-hydroxy-4-phosphobutanoate | cytosol | 2.6.1.52 | TURPA_RS10175 | -
Pyridoxamine-5'-phosphate:oxygen oxidoreductase (deaminating) | H2O + O2 + Pyridoxamine phosphate -> NH3 + Pyridoxal phosphate + H2O2 | cytosol | 1.4.3.5 | TURPA_RS03555 | -
NAD-dependent threonine 4-phosphate dehydrogenase | NAD + 4-(Phosphonooxy)-threonine <-> NADH + H+ + 2-Amino-3-oxo-4-phosphonooxybutyrate | cytosol | 1.1.1.262 | TURPA_RS07590 | -
O-Phospho-4-hydroxy-L-threonine phospho-lyase (adding water) | H2O + 4-(Phosphonooxy)-threonine -> Phosphate + 4-Hydroxy-L-threonine | cytosol | 4.2.3.1 | TURPA_RS00315 | -
Pyridoxal 5-phosphate synthase | L-Glutamine + Glyceraldehyde3-phosphate + D-Ribulose5-phosphate -> 3 H2O + Phosphate + Pyridoxal phosphate + L-Glutamate + H+ | cytosol | - | - | -